Lactobacillus acidophilus DSM 20242 (Tjmoutinho/Lactobacillus): Geraniol degradation
Organism: Lactobacillus acidophilus DSM 20242
3 reactions and 1 gene.
The model file names no subsystems; reactions are grouped by the subsystem or pathway that their identifiers have in BiGG, VMH, KEGG or MetaCyc, so a group may be only a fragment of its pathway.

reaction | equation | compartment | EC | gene rule | PMID
rxn07875_c: rxn07875 | H2O + NAD + Geranial <-> NADH + 2 H+ + Geranic acid | cytosol | 1.2.1.-, 1.2.1.86 | 1226679_._3_._peg_._467 | -
rxn07876_c: rxn07876 | H2O + NAD + (R)-(+)-Citronellal <-> NADH + 2 H+ + Citronellate | cytosol | 1.2.1.- | 1226679_._3_._peg_._467 | -
rxn07885_c: rxn07885 | H2O + NAD + (S)-(-)-Citronellal <-> NADH + 2 H+ + Citronellate | cytosol | 1.2.1.- | 1226679_._3_._peg_._467 | -